A KEGG organism pathway
Organism: Altererythrobacter sp. BO-6 (Prokaryotes > Bacteria > Alphaproteobacteria > Altererythrobacter)
The steps and any description are KEGG's general ones. This genome's genes are matched to them by orthology.

[Reaction sequence 1]
Step 1: 3-Phospho-D-glycerate => 3-Phosphonooxypyruvate. 3-Phospho-D-glycerate + NAD+ <=> 3-Phosphonooxypyruvate + NADH + H+ (R01513, EC 1.1.1.95). Catalysed by D-3-phosphoglycerate dehydrogenase / 2-oxoglutarate reductase: G6N82_12880.
Step 2: 3-Phosphonooxypyruvate => O-Phospho-L-serine. O-Phospho-L-serine + 2-Oxoglutarate <=> 3-Phosphonooxypyruvate + L-Glutamate (R04173, EC 2.6.1.52). Catalysed by phosphoserine aminotransferase: G6N82_12875.
Step 3: O-Phospho-L-serine => L-Serine. O-Phospho-L-serine + H2O <=> L-Serine + Orthophosphate (R00582, EC 3.1.3.3). Catalysed by phosphoserine phosphatase: serB (G6N82_01780).

[Further reactions]
Glycine => L-Serine. 5,10-Methylenetetrahydrofolate + Glycine + H2O <=> Tetrahydrofolate + L-Serine (R00945, EC 2.1.2.1). Catalysed by glycine hydroxymethyltransferase: G6N82_01645.
2-Phospho-D-glycerate <=> Phosphoenolpyruvate. 2-Phospho-D-glycerate <=> Phosphoenolpyruvate + H2O (R00658, EC 4.2.1.11). Catalysed by enolase 1/2/3: eno (G6N82_01565).
Phosphoenolpyruvate => Oxaloacetate. Orthophosphate + Oxaloacetate <=> H2O + Phosphoenolpyruvate + CO2 (R00345, EC 4.1.1.31). Catalysed by phosphoenolpyruvate carboxylase: G6N82_11320.
Oxaloacetate => (S)-Malate. (S)-Malate + NAD+ <=> Oxaloacetate + NADH + H+ (R00342, EC 1.1.1.37). Catalysed by malate dehydrogenase: mdh (G6N82_14250).
Acetate <=> Acetyl-CoA. ATP + Acetate + CoA <=> AMP + Diphosphate + Acetyl-CoA (R00235, EC 6.2.1.1). Catalysed by acetyl-CoA synthetase: acs (G6N82_13025).
(2R)-3-Sulfolactate => 3-Sulfopyruvate. (2R)-3-Sulfolactate + NAD+ <=> 3-Sulfopyruvate + NADH + H+ (R07136, EC 1.1.1.37). Catalysed by malate dehydrogenase: mdh.
Glycerone phosphate <=> D-Fructose 1,6-bisphosphate. D-Fructose 1,6-bisphosphate <=> Glycerone phosphate + D-Glyceraldehyde 3-phosphate (R01068, EC 4.1.2.13). Catalysed by fructose-bisphosphate aldolase, class I: G6N82_01995.
D-Fructose 1,6-bisphosphate => D-Fructose 6-phosphate. D-Fructose 1,6-bisphosphate + H2O <=> D-Fructose 6-phosphate + Orthophosphate (R00762, EC 3.1.3.11). Catalysed by fructose-1,6-bisphosphatase II / sedoheptulose-1,7-bisphosphatase: glpX (G6N82_09665).
L-Serine => 5,10-Methylenetetrahydromethanopterin. L-Serine + 5,6,7,8-Tetrahydromethanopterin <=> 5,10-Methylenetetrahydromethanopterin + Glycine + H2O (R09099, EC 2.1.2.1). Catalysed by glycine hydroxymethyltransferase: G6N82_01645.
2-Phospho-D-glycerate <=> 3-Phospho-D-glycerate (R01518, EC 5.4.2.11). Catalysed by 2,3-bisphosphoglycerate-dependent phosphoglycerate mutase: gpmA (G6N82_09250).
S-(Hydroxymethyl)glutathione => S-Formylglutathione. S-(Hydroxymethyl)glutathione + NAD+ <=> S-Formylglutathione + NADH + H+ (R06983, EC 1.1.1.284). Catalysed by S-(hydroxymethyl)glutathione dehydrogenase / alcohol dehydrogenase: G6N82_13040, G6N82_05535.

The pathway described above: Methane metabolism - Altererythrobacter sp. BO-6
KEGG pathway alh00680
Class: Metabolism > Energy metabolism

[Modules complete in this genome]
Serine biosynthesis, glycerate-3P => serine (M00020)
